De Novo Triacylglycerol Biosynthesis TG(10:0/i-14:0/i-19:0) (SMP0108869, PW109912)

Organism: Bos taurus
Category: Metabolic

Reactions
1. NADH + Dihydroxyacetone phosphate + Hydrogen Ion => NAD + Glycerol 3-phosphate; catalyst: Glycerol-3-phosphate dehydrogenase [NAD(+)], cytoplasmic (GPD1)
2. Decanoyl-CoA + Glycerol 3-phosphate => Coenzyme A + LPA(10:0/0:0); catalyst: Dihydroxyacetone phosphate acyltransferase (GNPAT)
3. Transport: LPA(10:0/0:0) [Mitochondrial Outer Membrane] => LPA(10:0/0:0) [Endoplasmic Reticulum Membrane]
4. LPA(10:0/0:0) + Isotetradecanoyl-CoA => Coenzyme A + PA(10:0/i-14:0); catalyst: 1-acyl-sn-glycerol-3-phosphate acyltransferase alpha (AGPAT1)
5. Water + PA(10:0/i-14:0) => DG(10:0/i-14:0/0:0) + Phosphate; catalyst: Lipin 1 (LPIN1)
6. DG(10:0/i-14:0/0:0) + Isononadecanoyl-CoA => Coenzyme A + TG(10:0/i-14:0/i-19:0); catalyst: Diacylglycerol O-acyltransferase 1 (DGAT1)

Linked pathways
Glycolysis via Dihydroxyacetone phosphate

Proteins
Glycerol-3-phosphate dehydrogenase [NAD(+)], cytoplasmic (GPD1, Q5EA88); Dihydroxyacetone phosphate acyltransferase (GNPAT, A4IF87); Lipin 1 (LPIN1, E1BPE8); Diacylglycerol O-acyltransferase 1 (DGAT1, Q8MK44); 1-acyl-sn-glycerol-3-phosphate acyltransferase alpha (AGPAT1, Q95JH2)

Metabolites
Coenzyme A; DG(10:0/i-14:0/0:0); Decanoyl-CoA; Dihydroxyacetone phosphate; Glycerol 3-phosphate; Hydrogen Ion; Isononadecanoyl-CoA; Isotetradecanoyl-CoA; LPA(10:0/0:0); NAD; NADH; PA(10:0/i-14:0); Phosphate; TG(10:0/i-14:0/i-19:0); Water

Summary
A triglyceride (TG, triacylglycerol, TAG, or triacylglyceride) is an ester derived from glycerol and three fatty acids. Triglycerides are the main constituents of body fat in humans and other animals, as well as vegetable fat. They are also present in the blood to enable the bidirectional transference of adipose fat and blood glucose from the liver, and are a major component of human skin oils (Wikipedia). De novo biosynthesis of triglycerides is also known as the phosphatidic acid pathway, and it is mainly associated with the liver and adipose tissue. All membrane-localized enzymes are coloured dark green in the image. First, dihydroxyacetone phosphate (or glycerone phosphate) from glycolysis is used by the cytosolic enzyme glycerol-3-phosphate dehydrogenase [NAD(+)] to synthesize sn-glycerol 3-phosphate. Second, the mitochondrial outer membrane enzyme glycerol-3-phosphate acyltransferase esterifies an acyl-group to the sn-1 position of sn-glycerol 3-phosphate to form 1-acyl-sn-glycerol 3-phosphate (lysophosphatidic acid or LPA). The next three steps are localized to the endoplasmic reticulum membrane. The enzyme 1-acyl-sn-glycerol-3-phosphate acyltransferase converts LPA into phosphatidic acid (1,2-diacyl-sn-glycerol 3-phosphate) by esterifying an acyl-group to the sn-2 position of the glycerol backbone. Next, magnesium-dependent phosphatidate phosphatase catalyzes the conversion of phosphatidic acid into diacylglycerol. Last, the enzyme diacylglycerol O-acyltransferase synthesizes triacylglycerol from diacylglycerol and a fatty acyl-CoA.